Polyketide sugar unit biosynthesis in Rhodopseudomonas palustris (strain DX-1)
Subsystem of Path2Models BMID000000141678, a genome-scale metabolic model of Rhodopseudomonas palustris (strain DX-1). It holds 4 reactions and 11 genes.
The model assigns no subsystems; reactions are grouped by the KEGG pathway of their KEGG reaction, so a group may be only a fragment of its pathway. Arrows are two-way because the pipeline did not curate directions.

1. dTDP-6-deoxy-L-talose:NADP+ 4-oxidoreductase, EC 1.1.1.133, 1.1.1.134
   H(+) + dTDP-4-dehydro-6-deoxy-L-mannose(2-) + NADPH <-> NADP(+) + dTDP-6-deoxy-beta-L-mannose  (intracellular)
   Genes: Rpdx1_4317 or MetaCyc_GHQR_3448_MONOMER or MetaCyc_GHQR_4366_MONOMER
   KEGG R02776, R02777

2. dTDP-4-dehydro-6-deoxy-D-glucose 3,5-epimerase, EC 5.1.3.13
   dTDP-4-dehydro-6-deoxy-L-mannose(2-) <-> dTDP-4-dehydro-6-deoxy-alpha-D-glucose  (intracellular)
   Genes: Rpdx1_4324 or MetaCyc_GHQR_4373_MONOMER
   KEGG R06514

3. dTDPglucose 4,6-hydro-lyase, EC 4.2.1.46
   H2O + dTDP-4-dehydro-6-deoxy-alpha-D-glucose <-> dTDP-alpha-D-glucose  (intracellular)
   Genes: Rpdx1_0466 or Rpdx1_1424 or Rpdx1_4318 or MetaCyc_GHQR_4367_MONOMER
   KEGG R06513

4. dTTP:alpha-D-glucose-1-phosphate thymidylyltransferase, EC 2.7.7.24, 2.7.7.33
   H(+) + diphosphate(3-) + dTDP-alpha-D-glucose <-> H(+) + dTTP(3-) + alpha-D-glucose 1-phosphate(2-)  (intracellular)
   Genes: Rpdx1_4308 or MetaCyc_GHQR_4357_MONOMER
   KEGG R02328